# Cardiolipin Biosynthesis CL(14:1(9Z)/14:1(11Z)/14:1(9Z)/22:1(11Z)) (SMP0009511, PW010369)

Organism: Saccharomyces cerevisiae
Category: Metabolite Pathway / Metabolic

## Description
The biosynthesis of cardiolipin (CL) begins in the endoplasmic reticulum. Glycerone phosphate interacts with an NADPH resulting in the release of NADP and glycerol 3-phosphate. Glycerol 3-phosphate reacts with glycerol-3-phosphate O-acyltransferase resulting in the release of 1-acyl-sn-glycerol 3-phosphate (lysophosphatidic acid or LysoPA). The resulting compound reacts with an acyl-CoA via lysophosphatidate acyltransferase, resulting in the release of a phosphatidic acid (PA or 1,2-diacyl-sn-glycerol 3-phosphate). Phosphatidic acid is transported to the mitochondrial outer membrane. Once in, it gets transported into the mitochondrial inner membrane. The phosphatidic acid reacts with cytidine triphosphate through a phosphatidate cytidyltransferase resulting in the release of a CDP-diacylglycerol (CDP-DG). The resulting compound reacts with a glycerol 3-phosphate through a CDP-diacylglycerol-glycerol-3-phosphate 3-phosphatidyltransferase resulting in the release of cytidine monophosphate and phosphatidylglycerophosphate (PGP). PGP reacts with phosphatidylglycerophosphatase GEP4 resulting in the release of phosphatidylglycerol (PG). PG reacts with a CDP-DG through a cardiolipin synthase resulting in the release of CL and cytidine monophosphate. Cardiolipin remodelling begins with the removal of an acyl chain to form 1-monolysocardiolipin (1-MLCL) via the lipase Cld1p. This is followed by the enzyme Taz1p transferring an acyl chain from a phospholipid (e.g. phosphatidylcholine) to reform cardiolipin.

## Proteins
Glycerol-3-phosphate O-acyltransferase 2 (GPT2, P36148); Glycerol-3-phosphate O-acyltransferase 1 (SCT1, P32784); acyl-CoA:lyso-phospholipid acyltransferase (ALE1, Q08548); Probable 1-acyl-sn-glycerol-3-phosphate acyltransferase (SLC1, P33333); Lipase 4 (TGL4, P36165); Lysophosphatidic acid:oleoyl-CoA acyltransferase 1 (LOA1, Q06508); Lipase 5 (TGL5, Q12043); CDP-diacylglycerol--glycerol-3-phosphate 3-phosphatidyltransferase (PGS1, P25578); Phosphatidate cytidylyltransferase, mitochondrial (TAM41, P53230); Phosphatidylglycerophosphatase GEP4, mitochondrial (GEP4, P38812); Protein UPS1, mitochondrial (UPS1, Q05776); Mitochondrial distribution and morphology protein 34 (MDM34, P53083); Phosphatidate cytidylyltransferase (CDS1, P38221); Mitochondrial distribution and morphology protein 35 (MDM35, O60200); Maintenance of mitochondrial morphology protein 1 (MMM1, P41800); Mitochondrial distribution and morphology protein 10 (MDM10, P18409); Mitochondrial distribution and morphology protein 12 (MDM12, Q92328); Cardiolipin synthase (CMP-forming) (CRD1, Q07560); lipase Cldp1 (CENPK1137D_3078, N1P9W4); transacylase Taz1p (CENPK1137D_1833, N1NWI7)

## Metabolites
(2E)-Hexadecenoyl-CoA; 1-MLCL(0:0/16:0/16:0/16:0); 1-palmitoylglycerol 3-phosphate; 2-MLCL(16:0/16:0/16:0/0:0); CDP-DG(14:1(9Z)/14:1(11Z)); CDP-DG(16:0/16:0); CL(14:1(9Z)/14:1(11Z)/14:1(9Z)/22:1(11Z)); Coenzyme A; Cytidine monophosphate; Cytidine triphosphate; Glycerol 3-phosphate; Glycerone phosphate; Hydrogen Ion; NADP; NADPH; PA(14:1(9Z)/14:1(11Z)); PG(16:0/16:0); PGP(16:0/16:0); Palmityl-CoA; Phosphate; Pyrophosphate; Water

## Reactions and transport
1. Hydrogen Ion + Glycerone phosphate + NADPH => NADP + Glycerol 3-phosphate
2. (2E)-Hexadecenoyl-CoA + Glycerol 3-phosphate => Coenzyme A + 1-palmitoylglycerol 3-phosphate; catalyst: Glycerol-3-phosphate O-acyltransferase (GPT2, SCT1)
3. Palmityl-CoA + 1-palmitoylglycerol 3-phosphate => Coenzyme A + PA(14:1(9Z)/14:1(11Z)); catalyst: oleoyl-CoA: lysophosphatidate acyltransferase (LOA1, ALE1, TGL4, SLC1, TGL5)
4. Transport: PA(14:1(9Z)/14:1(11Z)) [Endoplasmic Reticulum] => PA(14:1(9Z)/14:1(11Z)) [Mitochondrial Outer Membrane]; transporter: ERMES COMPLEX (MMM1, MDM12, MDM10, MDM34)
5. Transport: PA(14:1(9Z)/14:1(11Z)) [Mitochondrial Outer Membrane] => PA(14:1(9Z)/14:1(11Z)) [Inner Membrane]; transporter: Ups1/Mdm35p heterodimer (UPS1, MDM35)
6. Cytidine triphosphate + Hydrogen Ion + PA(14:1(9Z)/14:1(11Z)) => CDP-DG(14:1(9Z)/14:1(11Z)) + Pyrophosphate; catalyst: Phosphatidate cytidylyltransferase (CDS1, TAM41); EC 2.7.7.41
7. CDP-DG(14:1(9Z)/14:1(11Z)) + Glycerol 3-phosphate => Cytidine monophosphate + PGP(16:0/16:0) + Hydrogen Ion; catalyst: CDP-diacylglycerol--glycerol-3-phosphate 3-phosphatidyltransferase (PGS1); EC 2.7.8.5
8. Water + PGP(16:0/16:0) => PG(16:0/16:0) + Phosphate; catalyst: Phosphatidylglycerophosphatase GEP4, mitochondrial (GEP4); EC 3.1.3.27
9. PG(16:0/16:0) + CDP-DG(16:0/16:0) => Cytidine monophosphate + CL(14:1(9Z)/14:1(11Z)/14:1(9Z)/22:1(11Z)) + Hydrogen Ion; catalyst: Cardiolipin synthase (CMP-forming) (CRD1); EC 2.7.8.41
10. CL(14:1(9Z)/14:1(11Z)/14:1(9Z)/22:1(11Z)) => CL(14:1(9Z)/14:1(11Z)/14:1(9Z)/22:1(11Z)) (the change is not specified)
11. CL(14:1(9Z)/14:1(11Z)/14:1(9Z)/22:1(11Z)) => 1-MLCL(0:0/16:0/16:0/16:0); catalyst: lipase Cldp1 (CENPK1137D_3078)
12. 1-MLCL(0:0/16:0/16:0/16:0) => 2-MLCL(16:0/16:0/16:0/0:0)
13. 2-MLCL(16:0/16:0/16:0/0:0) => 2-MLCL(16:0/16:0/16:0/0:0) (the change is not specified)
14. 2-MLCL(16:0/16:0/16:0/0:0) => CL(14:1(9Z)/14:1(11Z)/14:1(9Z)/22:1(11Z)); catalyst: transacylase Taz1p (CENPK1137D_1833)

## References
PMID 8196651, PMID 7961476, PMID 15210723, PMID 7476212, PMID 8789261, PMID 9169874, PMID 11544256, PMID 8196765, PMID 24374639, PMID 7608137, PMID 1332308, PMID 8972579, PMID 8203164